One subsystem of Path2Models BMID000000140834, a genome-scale metabolic model of Synechococcus sp. (strain ATCC 27264 / PCC 7002 / PR-6): 17 reactions and 13 genes.
The model assigns no subsystems; reactions are grouped by the KEGG pathway of their KEGG reaction, so a group may be only a fragment of its pathway. Arrows are two-way because the pipeline did not curate directions.

1. 7,8-dihydropteroate:L-glutamate ligase (ADP-forming), EC 6.3.2.12, 6.3.2.17
   H(+) + dihydrofolate(2-) + ADP + phosphate <-> ATP + L-glutamate + 7,8-dihydropteroate  (intracellular)
   Genes: SYNPCC7002_A0401

2. 2-amino-4-hydroxy-6-hydroxymethyl-7,8-dihydropteridine-diphosphate:4-aminobenzoate 2-amino-4-hydroxydihydropteridine-6-methenyltransferase, EC 2.5.1.15
   2-Amino-4-hydroxy-6-hydroxymethyl-7,8-dihydropteridine diphosphate + 4-aminobenzoate <-> diphosphate(3-) + 7,8-dihydropteroate  (intracellular)
   Genes: SYNPCC7002_A1294

3. 2-amino-4-hydroxy-6-hydroxymethyl-7,8-dihydropteridine:4-aminobenzoate 2-amino-4-hydroxydihydropteridine-6-methenyltransferase, EC 2.5.1.15
   H2O + 7,8-dihydropteroate <-> 4-aminobenzoate + 2-amino-6-(hydroxymethyl)-7,8-dihydropteridin-4-ol  (intracellular)
   Genes: SYNPCC7002_A1294

4. ATP:2-amino-4-hydroxy-6-hydroxymethyl-7,8-dihydropteridine 6'-pyrophosphotransferase, EC 2.7.6.3
   H(+) + 2-Amino-4-hydroxy-6-hydroxymethyl-7,8-dihydropteridine diphosphate + AMP <-> ATP + 2-amino-6-(hydroxymethyl)-7,8-dihydropteridin-4-ol  (intracellular)
   Genes: SYNPCC7002_A2561

5. 4-amino-4-deoxychorismate pyruvate-lyase, EC 4.1.3.38
   H(+) + pyruvate + 4-aminobenzoate <-> 4-amino-4-deoxychorismate(1-)  (intracellular)
   Genes: SYNPCC7002_A0380

6. GTP 8,9-lyase (cyclic pyranopterin monophosphate-forming), EC 4.1.99.18
   H2O + GTP <-> diphosphate(3-) + cyclic pyranopterin monophosphate hydrate  (intracellular)
   Genes: SYNPCC7002_A1361 or SYNPCC7002_A2292

7. R09395
   cyclic pyranopterin monophosphate hydrate + 2 a sulfur acceptor <-> Molybdopterin  (intracellular)
   Genes: SYNPCC7002_A1690 or SYNPCC7002_A2592

8. Tetrahydrofolyl-[Glu](n):L-glutamate gamma-ligase (ADP-forming), EC 6.3.2.17
   Tetrahydrofolyl-[Glu](n) + ATP + L-glutamate <-> Tetrahydrofolyl-[Glu](n) + ADP + phosphate  (intracellular)
   Genes: SYNPCC7002_A0401

9. Tetrahydrofolate:L-glutamate gamma-ligase (ADP-forming), EC 6.3.2.17
   ATP + (6S)-5,6,7,8-tetrahydrofolate + L-glutamate <-> a tetrahydrofolate-glutamate + ADP + phosphate  (intracellular)
   Genes: SYNPCC7002_A0401

10. GTP 8,9-hydrolase, EC 3.5.4.16
   H(+) + H2O + GTP <-> Formamidopyrimidine nucleoside triphosphate  (intracellular)
   Genes: SYNPCC7002_A2444 or SYNPCC7002_G0128

11. formamidopyrimidine nucleoside triphosphate amidohydrolase, EC 3.5.4.16
   H2O + Formamidopyrimidine nucleoside triphosphate <-> 2 H(+) + formate + triaminopyrimidine triphosphate  (intracellular)
   Genes: SYNPCC7002_A2444 or SYNPCC7002_G0128

12. 2,5-Diaminopyrimidine nucleoside triphosphate mutase, EC 3.5.4.16
   H(+) + triaminopyrimidine triphosphate <-> 2,5-Diamino-6-(5'-triphosphoryl-3',4'-trihydroxy-2'-oxopentyl)- amino-4-oxopyrimidine  (intracellular)
   Genes: SYNPCC7002_A2444 or SYNPCC7002_G0128

13. 2-Amino-4-hydroxy-6-(erythro-1,2,3-trihydroxypropyl) dihydropteridine triphosphate hydrolase, EC 3.5.4.16
   H(+) + H2O + 7,8-dihydroneopterin 3'-triphosphate(4-) <-> 2,5-Diamino-6-(5'-triphosphoryl-3',4'-trihydroxy-2'-oxopentyl)- amino-4-oxopyrimidine  (intracellular)
   Genes: SYNPCC7002_A2444 or SYNPCC7002_G0128

14. 7-carboxy-7-carbaguanine:ammonia ligase (ADP-forming), EC 6.3.4.20
   H(+) + H2O + 7-cyano-7-deazaguanine + ADP + phosphate <-> NH4(+) + ATP + 7-carboxy-7-deazaguanine  (intracellular)
   Genes: SYNPCC7002_A0281

15. 7-aminomethyl-7-carbaguanine:NADP+ oxidoreductase, EC 1.7.1.13
   3 H(+) + 7-cyano-7-deazaguanine + 2 NADPH <-> 7-ammoniomethyl-7-deazaguanine + 2 NADP(+)  (intracellular)
   Genes: SYNPCC7002_A1563

16. 2-amino-4-hydroxy-6-(erythro-1,2,3-trihydroxypropyl) dihydropteridine triphosphate lyase, EC 4.2.3.12
   H(+) + triphosphate(4-) + 6-pyruvoyl-5,6,7,8-tetrahydropterin <-> H(+) + 7,8-dihydroneopterin 3'-triphosphate(4-)  (intracellular)
   Genes: SYNPCC7002_A0457

17. 7,8-dihydroneopterin 3'-triphosphate acetaldehyde-lyase (6-carboxy-5,6,7,8-tetrahydropterin and triphosphate-forming), EC 4.1.2.50
   H(+) + H2O + 7,8-dihydroneopterin 3'-triphosphate(4-) <-> 2 H(+) + 6-carboxy-5,6,7,8-tetrahydropterin + triphosphate(4-) + acetaldehyde  (intracellular)
   Genes: SYNPCC7002_A0457

Genes: SYNPCC7002_A0380, SYNPCC7002_A0401, SYNPCC7002_A1294, SYNPCC7002_A2561, SYNPCC7002_A2444, SYNPCC7002_G0128, SYNPCC7002_A0457, SYNPCC7002_A1361, SYNPCC7002_A2292, SYNPCC7002_A1690, SYNPCC7002_A2592, SYNPCC7002_A0281, SYNPCC7002_A1563

Subsystem: Folate biosynthesis